Vitamin B6 metabolism in Enterococcus faecalis 7330112 3
Subsystem of AGORA2 Enterococcus faecalis 7330112 3, a genome-scale metabolic model of Enterococcus faecalis 7330112 3, version 2.01. It holds 3 reactions and 4 genes.

- H2O + O-Phospho-4-hydroxy-L-threonine => 4-Hydroxy-L-threonine + phosphate in the cytosol. 4-Hydroxy-L-threonine synthase (EC 4.2.3.1), encoded by Q9S_RS07125. MetaNetX MNXR239.
- 4-Phospho-D-erythronate + NAD+ <=> H+ + NADH + 2-Oxo-3-hydroxy-4-phosphobutanoate in the cytosol. Erythronate 4-phosphate (4per) dehydrogenase (EC 1.1.1.290), encoded by 1151199.3.122_4.peg. MetaNetX MNXR4160.
- ATP + Pyridoxal => ADP + H+ + Pyridoxal 5-phosphate in the cytosol. Pyridoxal Kinase (EC 2.7.1.35), encoded by 1151199.3.1033_12.peg or 1151199.3.2720_12.peg. Rhea 10227; KEGG R00174; MetaNetX MNXR103361.

Genes: Q9S_RS07125, 1151199.3.122_4.peg, 1151199.3.1033_12.peg, 1151199.3.2720_12.peg